A KEGG organism pathway
Organism: Flavobacterium psychrophilum JIP02/86 (Prokaryotes > Bacteria > Bacteroidota > Flavobacterium)
Genes are placed on KEGG's reference pathway by orthology. The organism may not use every step.

[Reaction sequence 1]
1) D-Glucose 1-phosphate => dTDP-glucose. dTTP + D-Glucose 1-phosphate <=> Diphosphate + dTDP-glucose (R02328, EC 2.7.7.24). Catalysed by glucose-1-phosphate thymidylyltransferase: rmlA (FP1293), FP2449.
2) dTDP-glucose => dTDP-4-oxo-6-deoxy-D-glucose. dTDP-glucose <=> dTDP-4-oxo-6-deoxy-D-glucose + H2O (R06513, EC 4.2.1.46). Catalysed by dTDP-glucose 4,6-dehydratase: FP2477, rmlB (FP1294).
3) dTDP-4-oxo-6-deoxy-D-glucose <=> dTDP-4-dehydro-beta-L-rhamnose (R06514, EC 5.1.3.13). Catalysed by dTDP-4-dehydrorhamnose 3,5-epimerase: rmlC (FP2479).
4) dTDP-4-dehydro-beta-L-rhamnose => dTDP-L-rhamnose. dTDP-L-rhamnose + NADP+ <=> dTDP-4-dehydro-beta-L-rhamnose + NADPH + H+ (R02777, EC 1.1.1.133). Catalysed by dTDP-4-dehydrorhamnose reductase: rmlD (FP2478).

This pathway is Polyketide sugar unit biosynthesis - Flavobacterium psychrophilum JIP02/86.
KEGG pathway fps00523
Class: Metabolism > Metabolism of terpenoids and polyketides

[Modules complete in this genome]
- dTDP-L-Rha biosynthesis, Glc-1P => dTDP-L-Rha (M00793)
